Taurine and hypotaurine metabolism in Teredinibacter turnerae (strain ATCC 39867 / T7901)
Subsystem of Path2Models BMID000000141274, a genome-scale metabolic model of Teredinibacter turnerae (strain ATCC 39867 / T7901). It holds 6 reactions and 14 genes.
The model assigns no subsystems; reactions are grouped by the KEGG pathway of their KEGG reaction, so a group may be only a fragment of its pathway. Arrows are two-way because the pipeline did not curate directions.

1. L-Alanine:NAD+ oxidoreductase (deaminating), EC 1.4.1.1
   H2O + L-alanine zwitterion + NAD(+) <-> H(+) + NADH(2-) + NH4(+) + pyruvate  (intracellular)
   Genes: TERTU_1560 or TERTU_1132

2. L-glutamate:NAD+ oxidoreductase (deaminating), EC 1.4.1.2, 1.4.1.3, 1.4.1.4
   H2O + NAD(+) + L-glutamate <-> H(+) + NADH(2-) + NH4(+) + 2-oxoglutarate  (intracellular)
   Genes: TERTU_2429 or TERTU_0759 or TERTU_0760 or TERTU_2871 or TERTU_3575 or TERTU_3576

3. Taurine, 2-oxoglutarate:O2 oxidoreductase (sulfite-forming), EC 1.14.11.17
   CO(2) + ammonioacetaldehyde + succinate(2-) + HSO(3)(-) <-> 2-oxoglutarate + taurine + dioxygen  (intracellular)
   Genes: TERTU_1269

4. (5-L-glutamyl)-peptide:taurine 5-glutamyltransferase, EC 2.3.2.2
   taurine + (5-L-Glutamyl)-peptide <-> a peptide + 5-Glutamyl-taurine  (intracellular)
   Genes: TERTU_1279 or TERTU_2024 or TERTU_2789

5. acetyl-CoA:phosphate acetyltransferase, EC 2.3.1.8
   CoA + acetyl phosphate(2-) <-> acetyl-CoA(4-) + phosphate  (intracellular)
   Genes: TERTU_2846

6. ATP:acetate phosphotransferase, EC 2.7.2.1, 2.7.2.15
   acetyl phosphate(2-) + ADP <-> acetate + ATP  (intracellular)
   Genes: TERTU_2847